One subsystem of miBC2022_Adlercreutzia_aquisgranensis_DSM108611-draft (thh32/MiMiC2), a genome-scale metabolic model of an organism or community that the file does not name: 5 reactions and 1 gene.

1. GTP 7,8-8,9-dihydrolase, EC 3.5.4.16
   H2O + GTP -> 2 H+ + Formate + 7,8-Dihydroneopterin 3'-triphosphate  (cytosol)
   Genes: NODE_5_length_207046_cov_415.047210_204425_203862
   KEGG R00424; MetaNetX MNXR100453

2. formamidopyrimidine nucleoside triphosphate amidohydrolase, EC 3.5.4.16
   H2O + Formamidopyrimidine nucleoside triphosphate <-> H+ + Formate + 2,5-Diaminopyrimidine nucleoside triphosphate  (cytosol)
   Genes: NODE_5_length_207046_cov_415.047210_204425_203862
   MetaNetX MNXR105382

3. 2,5-Diaminopyrimidine nucleoside triphosphate mutase, EC 3.5.4.16
   2,5-Diaminopyrimidine nucleoside triphosphate <-> 2,5-Diamino-6-(5'-triphosphoryl-3',4'-trihydroxy-2'-oxopentyl)- amino-4-oxopyrimidine  (cytosol)
   Genes: NODE_5_length_207046_cov_415.047210_204425_203862
   KEGG R05048; MetaNetX MNXR105383

4. 2-Amino-4-hydroxy-6-(erythro-1,2,3-trihydroxypropyl) dihydropteridine triphosphate hydrolase, EC 3.5.4.16
   2,5-Diamino-6-(5'-triphosphoryl-3',4'-trihydroxy-2'-oxopentyl)- amino-4-oxopyrimidine -> H2O + 7,8-Dihydroneopterin 3'-triphosphate  (cytosol)
   Genes: NODE_5_length_207046_cov_415.047210_204425_203862
   KEGG R04639; MetaNetX MNXR105370

5. GTP 8,9-hydrolase, EC 3.5.4.16
   H2O + GTP -> H+ + Formamidopyrimidine nucleoside triphosphate  (cytosol)
   Genes: NODE_5_length_207046_cov_415.047210_204425_203862
   MetaNetX MNXR105308

Subsystem: tetrahydromonapterin biosynthesis